One subsystem of bin78.mdl (vicru93/Community-scale-metabolic-modelling-in-AD), a genome-scale metabolic model of an organism or community that the file does not name: 16 reactions and 28 genes.
The model file names no subsystems; reactions are grouped by the subsystem or pathway that their identifiers have in BiGG, VMH, KEGG or MetaCyc, so a group may be only a fragment of its pathway.

1. L-Arginine iminohydrolase, EC 3.5.3.6
   H2O + L-Arginine → NH3 + Citrulline  (cytosol)
   Genes: bin78.fa_assembly.RAST.CDS.85 and bin78.fa_assembly.RAST.CDS.85_mRNA

2. N-acetyl-L-citrulline amidohydrolase, EC 3.5.1.16
   H2O + N-Acetyl-L-citrulline ⇌ Acetate + Citrulline  (cytosol)
   Genes: bin78.fa_assembly.RAST.CDS.631_mRNA and bin78.fa_assembly.RAST.CDS.631

3. N2-Acetyl-L-ornithine amidohydrolase, EC 3.5.1.14, 3.5.1.16
   H2O + N-Acetylornithine ⇌ Acetate + Ornithine  (cytosol)
   Genes: bin78.fa_assembly.RAST.CDS.631_mRNA and bin78.fa_assembly.RAST.CDS.631

4. L-ornithine ammonia-lyase (cyclizing; L-proline-forming), EC 4.3.1.12
   Ornithine → NH3 + L-Proline  (cytosol)
   Genes: bin78.fa_assembly.RAST.CDS.1739 and bin78.fa_assembly.RAST.CDS.436_mRNA and bin78.fa_assembly.RAST.CDS.436 and bin78.fa_assembly.RAST.CDS.1169_mRNA and bin78.fa_assembly.RAST.CDS.1169 and bin78.fa_assembly.RAST.CDS.907_mRNA and bin78.fa_assembly.RAST.CDS.1239_mRNA and bin78.fa_assembly.RAST.CDS.907 and bin78.fa_assembly.RAST.CDS.1239 and bin78.fa_assembly.RAST.CDS.1739_mRNA

5. proline racemase, EC 5.1.1.4
   L-Proline ⇌ D-Proline  (cytosol)
   Genes: bin78.fa_assembly.RAST.CDS.438_mRNA and bin78.fa_assembly.RAST.CDS.438

6. Carbamoyl-phosphate:L-ornithine carbamoyltransferase, EC 2.1.3.3
   Ornithine + Carbamoylphosphate → Phosphate + H+ + Citrulline  (cytosol)
   Genes: bin78.fa_assembly.RAST.CDS.84 and bin78.fa_assembly.RAST.CDS.84_mRNA

7. L-ornithine carboxy-lyase (putrescine-forming), EC 4.1.1.17
   Ornithine + H+ → CO2 + Putrescine  (cytosol)

8. L-arginine carboxy-lyase (agmatine-forming), EC 4.1.1.19
   L-Arginine + H+ → CO2 + Agmatine  (cytosol)
   Genes: bin78.fa_assembly.RAST.CDS.927 and bin78.fa_assembly.RAST.CDS.927_mRNA

9. Agmatine amidinohydrolase, EC 3.5.3.11
   H2O + Agmatine → Urea + Putrescine  (cytosol)
   Genes: bin78.fa_assembly.RAST.CDS.925_mRNA and bin78.fa_assembly.RAST.CDS.925

10. Urea-1-carboxylate amidohydrolase, EC 3.5.1.54
   H2O + 3 H+ + Allophanate → 2 CO2 + 2 NH3  (cytosol)
   Genes: bin78.fa_assembly.RAST.CDS.780 and bin78.fa_assembly.RAST.CDS.779_mRNA and bin78.fa_assembly.RAST.CDS.779 and bin78.fa_assembly.RAST.CDS.780_mRNA

11. L-glutamate 5-semialdehyde dehydratase (spontaneous)
   L-Glutamate5-semialdehyde → H2O + H+ + 1-Pyrroline-5-carboxylate  (cytosol)

12. rxn05129
   Phosphocreatine → Phosphate + Creatinine  (cytosol)

13. N-acetyl-L-glutamate-5-semialdehyde:NADP+ 5-oxidoreductase (phosphrylating), EC 1.2.1.38
   NADPH + H+ + n-acetylglutamyl-phosphate → NADP + Phosphate + 2-Acetamido-5-oxopentanoate  (cytosol)
   Genes: bin78.fa_assembly.RAST.CDS.428_mRNA and bin78.fa_assembly.RAST.CDS.428

14. N2-Acetyl-L-ornithine:2-oxoglutarate aminotransferase, EC 2.6.1.11
   L-Glutamate + 2-Acetamido-5-oxopentanoate → 2-Oxoglutarate + N-Acetylornithine  (cytosol)

15. N2-Acetyl-L-ornithine:L-glutamate N-acetyltransferase, EC 2.3.1.35
   L-Glutamate + N-Acetylornithine → N-Acetyl-L-glutamate + Ornithine  (cytosol)

16. ATP:N-acetyl-L-glutamate 5-phosphotransferase, EC 2.7.2.8
   ATP + N-Acetyl-L-glutamate → ADP + n-acetylglutamyl-phosphate  (cytosol)

Genes: bin78.fa_assembly.RAST.CDS.85, bin78.fa_assembly.RAST.CDS.85_mRNA, bin78.fa_assembly.RAST.CDS.1739, bin78.fa_assembly.RAST.CDS.436_mRNA, bin78.fa_assembly.RAST.CDS.436, bin78.fa_assembly.RAST.CDS.1169_mRNA, bin78.fa_assembly.RAST.CDS.1169, bin78.fa_assembly.RAST.CDS.907_mRNA, bin78.fa_assembly.RAST.CDS.1239_mRNA, bin78.fa_assembly.RAST.CDS.907, bin78.fa_assembly.RAST.CDS.1239, bin78.fa_assembly.RAST.CDS.1739_mRNA, bin78.fa_assembly.RAST.CDS.927, bin78.fa_assembly.RAST.CDS.927_mRNA, bin78.fa_assembly.RAST.CDS.631_mRNA, bin78.fa_assembly.RAST.CDS.631, bin78.fa_assembly.RAST.CDS.925_mRNA, bin78.fa_assembly.RAST.CDS.925, bin78.fa_assembly.RAST.CDS.428_mRNA, bin78.fa_assembly.RAST.CDS.428, bin78.fa_assembly.RAST.CDS.780, bin78.fa_assembly.RAST.CDS.779_mRNA, bin78.fa_assembly.RAST.CDS.779, bin78.fa_assembly.RAST.CDS.780_mRNA, bin78.fa_assembly.RAST.CDS.84, bin78.fa_assembly.RAST.CDS.84_mRNA, bin78.fa_assembly.RAST.CDS.438_mRNA, bin78.fa_assembly.RAST.CDS.438

Subsystem: Arginine and proline metabolism